Sulfur metabolism in Bradyrhizobium japonicum
Subsystem of Bradyrhizobium japonicum_GCF_001887695.1 (jmcamza/biotech-strains-gems), a genome-scale metabolic model of Bradyrhizobium japonicum. It holds 3 reactions and 5 genes.
The model file names no subsystems; reactions are grouped by the subsystem or pathway that their identifiers have in BiGG, VMH, KEGG or MetaCyc, so a group may be only a fragment of its pathway.

- Reduced FMN + O2 + Taurine => Aminoacetaldehyde + FMN + H+ + H2O + Sulfite in the cytosol. FMNH2 dependent monooxygenase, encoded by WP_071917162.1.
- Aminoacetaldehyde + H2O + NAD+ => Glycine + 2 H+ + NADH in the cytosol. Aminoacetaldehyde oxidation, encoded by WP_063983412.1 or WP_071913544.1.
- 5 H+ + 3 NADPH + Sulfite => 3 H2O + Hydrogen sulfide + 3 NADP+ in the cytosol. Sulfite reductase (NADPH2) (EC 1.8.1.2), encoded by WP_063980993.1 and WP_071909213.1.

Genes: WP_063983412.1, WP_071913544.1, WP_071917162.1, WP_063980993.1, WP_071909213.1